# Sulfur metabolism - Psychrobacillus sp. INOP01
KEGG pathway psyb00920
Organism: Psychrobacillus sp. INOP01 (Prokaryotes > Bacteria > Bacilli > Psychrobacillus)
Projected from a reference pathway through KEGG orthologs, so not all of it need apply to this organism.
Class: Metabolism > Energy metabolism

Cysteine biosynthesis, serine => cysteine (module M00021, complete in this genome)
1) L-Serine => O-Acetyl-L-serine. L-Serine + Acetyl-CoA <=> O-Acetyl-L-serine + CoA (R00586, EC 2.3.1.30). Catalysed by serine O-acetyltransferase: cysE (KD050_10050).
2) O-Acetyl-L-serine + Hydrogen sulfide => L-Cysteine. O-Acetyl-L-serine + Hydrogen sulfide <=> L-Cysteine + Acetate (R00897, EC 2.5.1.47). Catalysed by cysteine synthase: KD050_09515, cysK (KD050_11290).

Further reactions
  3'-Phosphoadenylyl sulfate => Adenylyl sulfate. 3'-Phosphoadenylyl sulfate + H2O <=> Adenylyl sulfate + Orthophosphate (R00508, EC 3.1.3.7). Catalysed by bifunctional oligoribonuclease and PAP phosphatase NrnA: KD050_03355.
  O-Succinyl-L-homoserine + Hydrogen sulfide => Succinate + L-Homocysteine. O-Succinyl-L-homoserine + Hydrogen sulfide <=> L-Homocysteine + Succinate (R01288, EC 2.5.1.48). Catalysed by cystathionine gamma-synthase: KD050_13720.
  L-Homocysteine => Hydrogen sulfide. L-Homocysteine + H2O <=> Hydrogen sulfide + Ammonia + 2-Oxobutanoate (R01283, EC 4.4.1.2). Catalysed by cystathionine gamma-lyase / homocysteine desulfhydrase: KD050_05310.
  Thiosulfate => Sulfite. Thiosulfate + Cyanide ion <=> Sulfite + Thiocyanate (R01931, EC 2.8.1.1). Catalysed by thiosulfate/3-mercaptopyruvate sulfurtransferase: KD050_19680.
  L-Homoserine => O-Succinyl-L-homoserine. Succinyl-CoA + L-Homoserine <=> CoA + O-Succinyl-L-homoserine (R01777, EC 2.3.1.46). Catalysed by homoserine O-succinyltransferase/O-acetyltransferase: metA (KD050_20520).
  Alkanesulfonate => Sulfite. Alkanesulfonate + Reduced FMN + Oxygen <=> Aldehyde + FMN + Sulfite + H2O (R07210, EC 1.14.14.5). Catalysed by FMN reductase: KD050_13950, KD050_18215.
  Methanesulfonic acid => Sulfite. Methanesulfonic acid + Reduced FMN + Oxygen <=> FMN + Sulfite + H2O + Formaldehyde (R10206, EC 1.14.14.34, 1.14.14.5). Catalysed by FMN reductase: KD050_13950, KD050_18215.

Other genes on the map
  KD050_15580: ABC transporter ATP-binding protein [K15555; EC 7.6.2.14]

Modules complete in this genome
  Cysteine biosynthesis, serine => cysteine (M00021)
